One subsystem of 2702.499 (emmamglass/bacterialvaginosis_interactions), a genome-scale metabolic model of Gardnerella vaginalis: 14 reactions and 17 genes.
The model file names no subsystems; reactions are grouped by the subsystem or pathway that their identifiers have in BiGG, VMH, KEGG or MetaCyc, so a group may be only a fragment of its pathway.
The model names genes by KEGG entries, such as gva:HMPREF0424_0298. These are probably homologs, not this organism's own genes.

1. Phosphoglucomutase, EC 5.4.2.2, 5.4.2.7
   Ribose 1-phosphate <=> alpha-D-Ribose 5-phosphate  (cytosol)
   Genes: gva:HMPREF0424_0298 or stur:STURON_00823

2. Transketolase, EC 2.2.1.1
   D-Xylulose5-phosphate + alpha-D-Ribose 5-phosphate <=> Sedoheptulose7-phosphate + Glyceraldehyde3-phosphate  (cytosol)
   Genes: apv:Apar_0129 or gva:HMPREF0424_0902

3. D-Fructose 6-phosphate:D-glyceraldehyde-3-phosphate glycolaldehyde transferase, EC 2.2.1.1
   D-Xylulose5-phosphate + D-Erythrose4-phosphate <=> Glyceraldehyde3-phosphate + 6-O-phosphonato-beta-D-fructofuranose  (cytosol)
   Genes: apv:Apar_0129 or gva:HMPREF0424_0902

4. Transaldolase, EC 2.2.1.2
   Glyceraldehyde3-phosphate + Sedoheptulose7-phosphate <=> D-fructose-6-phosphate + D-Erythrose4-phosphate  (cytosol)
   Genes: gvg:HMPREF0421_20790

5. Ribokinase, EC 2.7.1.15
   ATP + D-Ribose <=> ADP + H+ + ribose-5-phosphate  (cytosol)
   Genes: gvh:HMPREF9231_0377

6. 5-phosphoribose pyrophosphorylase, EC 2.7.6.1
   ribose-5-phosphate + ATP <=> AMP + H+ + PRPP  (cytosol)
   Genes: gvh:HMPREF9231_0378 or gvh:HMPREF9231_0708

7. 5-phosphoribose isomerase, EC 5.3.1.6
   ribose-5-phosphate <=> D-Ribulose5-phosphate  (cytosol)
   Genes: gvh:HMPREF9231_1170

8. Erythrose-4-Phosphate Epimerase, EC 5.1.3.1
   D-Ribulose5-phosphate <=> D-Xylulose5-phosphate  (cytosol)
   Genes: gvh:HMPREF9231_0758

9. D-Xylulose 5-Phosphate D-Glyceraldehyde-3-Phosphate-Lyase (Adding Phosphate; Acetyl-Phosphate-Forming), EC 4.1.2.22, 4.1.2.9
   Phosphate + D-Xylulose5-phosphate => H2O + Glyceraldehyde3-phosphate + Acetylphosphate  (cytosol)
   Genes: gvg:HMPREF0421_20576

10. Phosphogluconate Dehydrogenase (Decarboxylating), EC 1.1.1.351, 1.1.1.44
   6-Phospho-D-gluconate + NADP <=> NADPH + CO2 + D-Ribulose5-phosphate  (cytosol)
   Genes: gvg:HMPREF0421_20299 or gvg:HMPREF0421_21329 or snu:SPNA45_01674

11. Deoxyribokinase, EC 2.7.1.15
   deoxyribose-5-phosphate + ADP + H+ <=> Thyminose + ATP  (cytosol)
   Genes: gvh:HMPREF9231_0377

12. Gluconokinase, EC 2.7.1.12
   GLCN + ATP <=> ADP + H+ + 6-Phospho-D-gluconate  (cytosol)
   Genes: gvg:HMPREF0421_20297

13. 6-Phosphogluconolactonase, EC 3.1.1.31
   H2O + 6-phospho-D-glucono-1-5-lactone <=> H+ + 6-Phospho-D-gluconate  (cytosol)
   Genes: gvg:HMPREF0421_21328

14. 6-phosphoglucose dehydrogenase, EC 1.1.1.49
   NADP + beta-D-Glucose 6-phosphate <=> 6-phospho-D-glucono-1-5-lactone + NADPH + H+  (cytosol)
   Genes: gvg:HMPREF0421_21326

Subsystem: Pentose phosphate pathway